Histidine metabolism in Photorhabdus luminescens NBAII H75HRPL105
Subsystem of AGORA2 Photorhabdus luminescens NBAII H75HRPL105, a genome-scale metabolic model of Photorhabdus luminescens NBAII H75HRPL105, version 2.01. It holds 14 reactions and 15 genes.
Reactions are grouped by the subsystem they have in other AGORA2 strains.

1. ATP phosphoribosyltransferase (ATPPRT), EC 2.4.2.17
   ATP + 5-Phospho-alpha-D-ribose 1-diphosphate => Diphosphate + 1-(5-Phosphoribosyl)-ATP  (cytoplasm)
   Genes: X537_RS06985
   MetaNetX MNXR68424

2. phosphoribosyl-ATP pyrophosphatase (PRATPP), EC 3.6.1.31
   H2O + 1-(5-Phosphoribosyl)-ATP => H+ + Diphosphate + 1-(5-Phosphoribosyl)-AMP  (cytoplasm)
   Genes: X537_RS07020 and X537_RS07020
   MetaNetX MNXR4426

3. phosphoribosyl-AMP cyclohydrolase (PRAMPC), EC 3.5.4.19
   H2O + 1-(5-Phosphoribosyl)-AMP => 1-(5-Phosphoribosyl)-5-[(5-phosphoribosylamino)methylideneamino]imidazole-4-carboxamide  (cytoplasm)
   Genes: X537_RS07020 and X537_RS07020
   MetaNetX MNXR4424

4. 1-(5-phosphoribosyl)-5-[(5-phosphoribosylamino)methylideneamino)imidazole-4-carboxamide isomerase (PRMICI), EC 5.3.1.16
   1-(5-Phosphoribosyl)-5-[(5-phosphoribosylamino)methylideneamino]imidazole-4-carboxamide <=> 5-[(5-phospho-1-deoxyribulos-1-ylamino)methylideneamino]-1-(5-phosphoribosyl)imidazole-4-carboxamide  (cytoplasm)
   Genes: X537_RS07010 or X537_RS11295
   MetaNetX MNXR4439

5. Imidazole-glycerol-3-phosphate synthase (IG3PS), EC 2.4.2.-
   L-glutamine + 5-[(5-phospho-1-deoxyribulos-1-ylamino)methylideneamino]-1-(5-phosphoribosyl)imidazole-4-carboxamide => 5-Amino-1-(5-Phospho-D-ribosyl)imidazole-4-carboxamide + D-erythro-1-(Imidazol-4-yl)glycerol 3-phosphate + L-glutamate + H+  (cytoplasm)
   Genes: X537_RS07005 and X537_RS07015
   MetaNetX MNXR31741

6. imidazoleglycerol-phosphate dehydratase (IGPDH), EC 4.2.1.19
   D-erythro-1-(Imidazol-4-yl)glycerol 3-phosphate => H2O + 3-(Imidazol-4-yl)-2-oxopropyl phosphate  (cytoplasm)
   Genes: X537_RS07000
   MetaNetX MNXR3090

7. Histidinol-phosphate aminotransferase (EC 2.6.1.9) (HSTPTr)
   2-Oxoglutarate + L-Histidinol phosphate <=> L-glutamate + 3-(Imidazol-4-yl)-2-oxopropyl phosphate  (cytoplasm)
   Genes: unknown gene and (X537_RS06995 or X537_RS07815)
   MetaNetX MNXR31722

8. histidinol-phosphatase (HISTP), EC 3.1.3.15
   H2O + L-Histidinol phosphate => L-Histidinol + phosphate  (cytoplasm)
   Genes: X537_RS07000
   MetaNetX MNXR2969

9. L-histidinol:NAD+ oxidoreductase (HISTDOX)
   L-Histidinol + NAD+ <=> H+ + L-Histidinal + NADH  (cytoplasm)
   Genes: X537_RS06990
   MetaNetX MNXR58251

10. L-histidinal:NAD+ oxidoreductase (HISTLOX)
   H2O + L-Histidinal + NAD+ => 2 H+ + L-histidine + NADH  (cytoplasm)
   Genes: X537_RS06990
   MetaNetX MNXR59227

11. Histidase (HISD), EC 4.3.1.3
   L-histidine => Ammonium + Urocanate  (cytoplasm)
   Genes: X537_RS13620 or X537_RS00325
   MetaNetX MNXR83116

12. Urocanase (URCN), EC 4.2.1.49
   H2O + Urocanate => 4-Imidazolone-5-propanoate  (cytoplasm)
   Genes: X537_RS13615
   KEGG R02914; MetaNetX MNXR105150

13. Imidazolonepropionase (IZPN), EC 3.5.2.7
   4-Imidazolone-5-propanoate + H2O => N-Formimidoyl-L-glutamate + H+  (cytoplasm)
   Genes: X537_RS01710
   Rhea 23663; KEGG R02288; MetaNetX MNXR100896

14. formimidoylglutamase (FGLU), EC 3.5.3.8
   N-Formimidoyl-L-glutamate + H2O + H+ => Formamide + L-glutamate  (cytoplasm)
   Genes: X537_RS01705
   MetaNetX MNXR33152